Benzoate degradation in an organism or community that the file does not name
Subsystem of Mitsuokella_SEED_model (itsamit/BovineGut), a genome-scale metabolic model of an organism or community that the file does not name. It holds 3 reactions and 3 genes.
The model file names no subsystems; reactions are grouped by the subsystem or pathway that their identifiers have in BiGG, VMH, KEGG or MetaCyc, so a group may be only a fragment of its pathway.

reaction | equation | compartment | EC | gene rule | PMID
rxn11610 | H2O + 4-Carboxy-2-hydroxymuconate semialdehyde <=> Formate + H+ + 4-Methylene-2-oxoglutarate | cytosol_0 | 3.7.1.- | fig|6666666.1104745.peg.1707 | -
4-Carboxymuconolactone carboxy-lyase | H+ + 4-Carboxymuconolactone => CO2 + 3-oxoadipate-enol-lactone | cytosol_0 | 4.1.1.44 | fig|6666666.1104745.peg.1158 or fig|6666666.1104745.peg.433 | -
rxn03873 | 2 H2O + 6-Ketoxycyclohex-1-ene-1-carboxyl-CoA <=> H+ + 3-Hydroxypimelyl-CoA | cytosol_0 | 3.7.1.-, 3.7.1.21 | fig|6666666.1104745.peg.1707 | -

Genes: fig|6666666.1104745.peg.1707, fig|6666666.1104745.peg.1158, fig|6666666.1104745.peg.433